One subsystem of glcAnaerobicNH4_2 (SBRG/MetPath), a genome-scale metabolic model of Escherichia coli str. K-12 substr. MG1655: 38 reactions and 29 genes.

1. D-alanine-D-alanine dipeptidase, EC 3.4.13.22
   D-Alanyl-D-alanine + H2O -> 2 D-Alanine  (cytosol)
   Genes: ddpX

2. Murein D,D-endopeptidase (murein3px4p) (periplasm)
   H2O + Two disacharide linked murein units, tripeptide crosslinked tetrapeptide (A2pm->D-ala) (middle of chain) -> Two linked disacharide tetrapeptide and tripeptide murein units (uncrosslinked, middle of chain)  (periplasm)
   Genes: dacB or mepA or pbpG

3. Murein lytic transglycosylase (murein4p3p) (periplasm)
   Two linked disacharide tetrapeptide and tripeptide murein units (uncrosslinked, middle of chain) -> N-Acetyl-D-glucosamine(anhydrous)N-Acetylmuramyl-tripeptide + N-Acetyl-D-glucosamine(anhydrous)N-Acetylmuramyl-tetrapeptide  (periplasm)
   Genes: emtA or mltF or mltC or slt or mltA or mltB

4. N-Acetyl-D-glucosamine(anhydrous)N-Acetylmuramyl-tripeptide amidase (periplasm)
   N-Acetyl-D-glucosamine(anhydrous)N-Acetylmuramyl-tripeptide + H2O -> L-alanine-D-glutamate-meso-2,6-diaminoheptanedioate + N-Acetyl-D-glucosamine(anhydrous)N-Acetylmuramic acid  (periplasm)
   Genes: amiA or amiC or amiB

5. Tripeptide (LalaDgluMdap) transport via ABC system (periplasm)
   ATP [cytosol] + H2O [cytosol] + L-alanine-D-glutamate-meso-2,6-diaminoheptanedioate [periplasm] -> L-alanine-D-glutamate-meso-2,6-diaminoheptanedioate [cytosol] + ADP [cytosol] + H+ [cytosol] + Phosphate [cytosol]
   Genes: mppA and oppB and oppC and oppD and oppF

6. L-alanyl-gamma-D-glutamyl-meso-diaminopimelate hydrolase
   L-alanine-D-glutamate-meso-2,6-diaminoheptanedioate + H2O -> Meso-2,6-Diaminoheptanedioate + L-alanine-D-glutamate  (cytosol)
   Genes: mpaA

7. L-alanyl-gamma-glutamate epimerase, EC 5.1.1.20
   L-alanine-D-glutamate <-> L-alanine-L-glutamate  (cytosol)
   Genes: ycjG

8. L-alanyl-gamma-L-glutamate peptidase, EC 3.4.13.18
   L-alanine-L-glutamate + H2O -> L-Alanine + L-Glutamate  (cytosol)
   Genes: pepD

9. UDP-N-acetylmuramate:L-alanyl-gamma-D-glutamyl-meso-diaminopimelate ligase
   L-alanine-D-glutamate-meso-2,6-diaminoheptanedioate + ATP + UDP-N-acetylmuramate -> ADP + H+ + Phosphate + UDP-N-acetylmuramoyl-L-alanyl-D-gamma-glutamyl-meso-2,6-diaminopimelate  (cytosol)
   Genes: mpl

10. GlcNAc-anhMurNAc transport in via proton symport (periplasm)
   N-Acetyl-D-glucosamine(anhydrous)N-Acetylmuramic acid [periplasm] + H+ [periplasm] -> N-Acetyl-D-glucosamine(anhydrous)N-Acetylmuramic acid [cytosol] + H+ [cytosol]
   Genes: ampG

11. N-Acetyl-D-glucosamine(anhydrous)N-Acetylmuramyl beta -1,4-N-acetylglucosaminidase
   N-Acetyl-D-glucosamine(anhydrous)N-Acetylmuramic acid + H2O -> N-Acetyl-D-glucosamine + 1,6-anhydrous-N-Acetylmuramate  (cytosol)
   Genes: nagZ

12. N-acetylglucosamine kinase, EC 2.7.1.59
   N-Acetyl-D-glucosamine + ATP -> N-Acetyl-D-glucosamine 6-phosphate + ADP + H+  (cytosol)
   Genes: nagK

13. 1,6-anhydrous-N-Acetylmuramate kinase
   1,6-anhydrous-N-Acetylmuramate + ATP + H2O -> N-acetylmuramate 6-phosphate + ADP + H+  (cytosol)
   Genes: anmK

14. GlcNAc-anhMurNAc tripeptide transport in via proton symport (periplasm)
   N-Acetyl-D-glucosamine(anhydrous)N-Acetylmuramyl-tripeptide [periplasm] + H+ [periplasm] -> N-Acetyl-D-glucosamine(anhydrous)N-Acetylmuramyl-tripeptide [cytosol] + H+ [cytosol]
   Genes: ampG

15. N-Acetyl-D-glucosamine(anhydrous)N-Acetylmuramyl-tripeptide amidase
   N-Acetyl-D-glucosamine(anhydrous)N-Acetylmuramyl-tripeptide + H2O -> L-alanine-D-glutamate-meso-2,6-diaminoheptanedioate + N-Acetyl-D-glucosamine(anhydrous)N-Acetylmuramic acid  (cytosol)
   Genes: ampD

16. N-Acetyl-D-glucosamine(anhydrous)N-Acetylmuramyl-tripeptide beta -1,4-N-acetylglucosaminidase
   N-Acetyl-D-glucosamine(anhydrous)N-Acetylmuramyl-tripeptide + H2O -> N-Acetyl-D-glucosamine + 1,6-anhydrous-N-Acetylmuramyl-tripeptide  (cytosol)
   Genes: nagZ

17. Anhydrous-N-Acetylmuramyl-tripeptide amidase
   1,6-anhydrous-N-Acetylmuramyl-tripeptide + H2O -> L-alanine-D-glutamate-meso-2,6-diaminoheptanedioate + 1,6-anhydrous-N-Acetylmuramate  (cytosol)
   Genes: ampD

18. N-Acetyl-D-glucosamine(anhydrous)N-Acetylmuramyl-tetrapeptide amidase (periplasm)
   N-Acetyl-D-glucosamine(anhydrous)N-Acetylmuramyl-tetrapeptide + H2O -> L-alanine-D-glutamate-meso-2,6-diaminoheptanedioate-D-alanine + N-Acetyl-D-glucosamine(anhydrous)N-Acetylmuramic acid  (periplasm)
   Genes: amiA or amiC or amiB

19. Tetrapeptide L,D-carboxypeptidase (periplasm)
   L-alanine-D-glutamate-meso-2,6-diaminoheptanedioate-D-alanine + H2O -> L-alanine-D-glutamate-meso-2,6-diaminoheptanedioate + D-Alanine  (periplasm)

20. Tetrapeptide (LalaDgluMdapDala) transport via ABC system (periplasm)
   ATP [cytosol] + H2O [cytosol] + L-alanine-D-glutamate-meso-2,6-diaminoheptanedioate-D-alanine [periplasm] -> L-alanine-D-glutamate-meso-2,6-diaminoheptanedioate-D-alanine [cytosol] + ADP [cytosol] + H+ [cytosol] + Phosphate [cytosol]
   Genes: oppA and oppB and oppC and oppD and oppF

21. Tetrapeptide L,D-carboxypeptidase
   L-alanine-D-glutamate-meso-2,6-diaminoheptanedioate-D-alanine + H2O -> L-alanine-D-glutamate-meso-2,6-diaminoheptanedioate + D-Alanine  (cytosol)
   Genes: ldcA

22. UDP-N-acetylmuramate:L-alanyl-gamma-D-glutamyl-meso-diaminopimelate-D-alanine ligase
   L-alanine-D-glutamate-meso-2,6-diaminoheptanedioate-D-alanine + ATP + UDP-N-acetylmuramate -> ADP + H+ + Phosphate + UDP-N-acetylmuramoyl-L-alanyl-D-gamma-glutamyl-meso-2,6-diaminopimelate-D-alanine  (cytosol)
   Genes: mpl

23. UDP-N-acetylmuramoyl-L-alanyl-D-gamma-glutamyl-meso-2,6-diaminopimelate-D-alanine L,D-carboxypeptidase
   H2O + UDP-N-acetylmuramoyl-L-alanyl-D-gamma-glutamyl-meso-2,6-diaminopimelate-D-alanine -> D-Alanine + UDP-N-acetylmuramoyl-L-alanyl-D-gamma-glutamyl-meso-2,6-diaminopimelate  (cytosol)
   Genes: ldcA

24. N-Acetyl-D-glucosamine(anhydrous)N-Acetylmuramyl-tetrapeptide L,D-carboxypeptidase (periplasmic)
   N-Acetyl-D-glucosamine(anhydrous)N-Acetylmuramyl-tetrapeptide + H2O -> D-Alanine + N-Acetyl-D-glucosamine(anhydrous)N-Acetylmuramyl-tripeptide  (periplasm)

25. GlcNAc-anhMurNAc tetrapeptide transport in via proton symport (periplasm)
   N-Acetyl-D-glucosamine(anhydrous)N-Acetylmuramyl-tetrapeptide [periplasm] + H+ [periplasm] -> N-Acetyl-D-glucosamine(anhydrous)N-Acetylmuramyl-tetrapeptide [cytosol] + H+ [cytosol]
   Genes: ampG

26. N-Acetyl-D-glucosamine(anhydrous)N-Acetylmuramyl-tetrapeptide amidase
   N-Acetyl-D-glucosamine(anhydrous)N-Acetylmuramyl-tetrapeptide + H2O -> L-alanine-D-glutamate-meso-2,6-diaminoheptanedioate-D-alanine + N-Acetyl-D-glucosamine(anhydrous)N-Acetylmuramic acid  (cytosol)
   Genes: ampD

27. N-Acetyl-D-glucosamine(anhydrous)N-Acetylmuramyl-tetrapeptide L,D-carboxypeptidase
   N-Acetyl-D-glucosamine(anhydrous)N-Acetylmuramyl-tetrapeptide + H2O -> D-Alanine + N-Acetyl-D-glucosamine(anhydrous)N-Acetylmuramyl-tripeptide  (cytosol)
   Genes: ldcA

28. N-Acetyl-D-glucosamine(anhydrous)N-Acetylmuramyl-tetrapeptide beta -1,4-N-acetylglucosaminidase
   N-Acetyl-D-glucosamine(anhydrous)N-Acetylmuramyl-tetrapeptide + H2O -> N-Acetyl-D-glucosamine + 1,6-anhydrous-N-Acetylmuramyl-tetrapeptide  (cytosol)
   Genes: nagZ

29. Anhydrous-N-Acetylmuramyl-tetrapeptide amidase
   1,6-anhydrous-N-Acetylmuramyl-tetrapeptide + H2O -> L-alanine-D-glutamate-meso-2,6-diaminoheptanedioate-D-alanine + 1,6-anhydrous-N-Acetylmuramate  (cytosol)
   Genes: ampD

30. Anhydrous-N-Acetylmuramyl-tetrapeptide L,D-carboxypeptidase
   1,6-anhydrous-N-Acetylmuramyl-tetrapeptide + H2O -> D-Alanine + 1,6-anhydrous-N-Acetylmuramyl-tripeptide  (cytosol)
   Genes: ldcA

31. Murein D,D-endopeptidase (murein5px4p) (periplasm)
   H2O + Two disacharide linked murein units, pentapeptide crosslinked tetrapeptide (A2pm->D-ala) (middle of chain) -> Two linked disacharide pentapeptide and tetrapeptide murein units (uncrosslinked, middle of chain)  (periplasm)
   Genes: dacB or mepA or pbpG

32. Murein D,D-endopeptidase (murein4px4px4p) (periplasm)
   H2O + Three disacharide linked murein units (tetrapeptide crosslinked tetrapeptide (A2pm->D-ala) & tetrapeptide corsslinked tetrapeptide (A2pm->D-ala)) (middle of chain) -> Three disacharide linked murein units (tetrapeptide crosslinked tetrapeptide (A2pm->D-ala), one uncrosslinked tetrapaptide) (middle of chain)  (periplasm)
   Genes: dacB or mepA or pbpG

33. Murein lytic transglycosylase (murein4px4p4p) (periplasm)
   Three disacharide linked murein units (tetrapeptide crosslinked tetrapeptide (A2pm->D-ala), one uncrosslinked tetrapaptide) (middle of chain) -> N-Acetyl-D-glucosamine(anhydrous)N-Acetylmuramyl-tetrapeptide + Two disacharide linked murein units, tetrapeptide corsslinked tetrapeptide (A2pm->D-ala) (middle of chain)  (periplasm)
   Genes: mltB or emtA or mltC or mltF or slt or mltA

34. Murein D,D-endopeptidase (murein4px4p) (periplasm)
   H2O + Two disacharide linked murein units, tetrapeptide corsslinked tetrapeptide (A2pm->D-ala) (middle of chain) -> Two linked disacharide tetrapeptide murein units (uncrosslinked, middle of chain)  (periplasm)
   Genes: dacB or mepA or pbpG

35. Murein lytic transglycosylase (murein4p4p) (periplasm)
   Two linked disacharide tetrapeptide murein units (uncrosslinked, middle of chain) -> 2 N-Acetyl-D-glucosamine(anhydrous)N-Acetylmuramyl-tetrapeptide  (periplasm)
   Genes: mltF or mltC or slt or mltA or mltB or emtA

36. Murein L,D-endopeptidase (murein3px3p) (periplasm)
   H2O + Two disacharide linked murein units, tripeptide crosslinked tripeptide (A2pm->A2pm) (middle of chain) -> Two linked disacharide tripeptide murein units (uncrosslinked, middle of chain)  (periplasm)

37. Murein lytic transglycosylase (murein3p3p) (periplasm)
   Two linked disacharide tripeptide murein units (uncrosslinked, middle of chain) -> 2 N-Acetyl-D-glucosamine(anhydrous)N-Acetylmuramyl-tripeptide  (periplasm)
   Genes: emtA or mltC or mltF or slt or mltA or mltB

38. Murein L,D-endopeptidase (murein5px3p) (periplasm)
   H2O + Two disacharide linked murein units, pentapeptide corsslinked tripeptide (A2pm->A2pm) (middle of chain) -> Two linked disacharide pentapeptide and tripeptide murein units (uncrosslinked, middle of chain)  (periplasm)

Genes: mppA, oppB, oppC, oppD, oppF, ldcA, oppA, nagK, ampD, amiA, amiC, amiB, nagZ, ampG, ddpX, ycjG, anmK, mpaA, pepD, dacB, mepA, pbpG, mltF, mltC, slt, mltA, mltB, emtA, mpl

Subsystem: Murein Recycling